A KEGG organism pathway
Organism: Acidovorax sp. 1608163 (Prokaryotes > Bacteria > Betaproteobacteria > Acidovorax)
Derived from the reference map by orthology, which does not show that the pathway is active here.
Only part of this genome's gene assignments is listed here.

Reactions
* di-trans,poly-cis-Undecaprenyl diphosphate => di-trans,poly-cis-Undecaprenyl phosphate. di-trans,poly-cis-Undecaprenyl diphosphate + H2O <=> di-trans,poly-cis-Undecaprenyl phosphate + Orthophosphate (R05627, EC 3.6.1.27). Catalysed by undecaprenyl-diphosphatase: EAG14_13000; undecaprenyl-diphosphatase: EAG14_01320.
* UDP-N-acetyl-alpha-D-glucosamine => UDP-2-acetamido-4-dehydro-2,6-dideoxyglucose. UDP-N-acetyl-alpha-D-glucosamine <=> UDP-2-acetamido-4-dehydro-2,6-dideoxyglucose + H2O (R10266, EC 4.2.1.135). Catalysed by UDP-N-acetylglucosamine 4,6-dehydratase: EAG14_16525.

The pathway described above: Teichoic acid biosynthesis - Acidovorax sp. 1608163
KEGG pathway acio00552
Class: Metabolism > Glycan biosynthesis and metabolism

Teichoic acids (TAs) are a class of cell surface glycopolymers found in the cell wall of Gram-positive bacteria. They are anionic polymers consisting of glycerol phosphate (GroP) or ribitol phosphate (RboP) repeat units linked by phosphodiester bonds. There are two types of teichoic acids: wall teichoic acid (WTA), which is attached to peptidoglycan by a disaccharide linkage unit, and lipoteichoic acid (LTA), which is attached to the plasma membrane by the Glc-DAG anchor. The repat units of both WTA and LTA may further be modified by glycosyl residues and/or D-alanine esters, generating structural variations.
